1170318.3 (emmamglass/ProbioticsAndWomensHealth): One carbon pool by folate
Organism: Cutibacterium avidum 44067
15 reactions and 12 genes.
The model file names no subsystems; reactions are grouped by the subsystem or pathway that their identifiers have in BiGG, VMH, KEGG or MetaCyc, so a group may be only a fragment of its pathway.
Identifiers like pra:PALO_07100 are KEGG genes, often of other species, which seem to stand in for this genome's matching genes.

1. RXN-6321 (rxn24149_c), EC 2.1.2.10
   5-Formyltetrahydrofolate + H+ => 5-10-Methenyltetrahydrofolate + H2O  (cytosol)
   Genes: pra:PALO_07100 or naj:B1756_10535

2. N2-Formyl-N1-(5-phospho-D-ribosyl)glycinamide formyltransferase (rxn35343_c), EC 2.1.2.2
   2 H+ + Tetrahydrofolate + N-Formyl-GAR <=> H2O + 5-10-Methenyltetrahydrofolate + GAR  (cytosol)
   Genes: pra:PALO_02220

3. Methenyltetrahydrofolate Cyclohydrolase (rxn35246_c), EC 3.5.4.9
   H+ + 10-Formyltetrahydrofolate <=> H2O + 5-10-Methenyltetrahydrofolate  (cytosol)
   Genes: pra:PALO_02245

4. Methylenetetrahydrofolate Dehydrogenase (Nadp+) (rxn32777_c), EC 1.5.1.5
   NADPH + 5-10-Methenyltetrahydrofolate <=> NADP + 5-10-Methylenetetrahydrofolate  (cytosol)
   Genes: pra:PALO_02245

5. 5-Methyltetrahydrofolate:Nad+ Oxidoreductase (rxn35346_c), EC 1.5.1.20
   NADH + H+ + 5-10-Methylenetetrahydrofolate <=> NAD + 5-Methyltetrahydrofolate  (cytosol)
   Genes: bbar:RHAL1_02630

6. 5,10-methylenetetrahydrofolate reductase (FADH)-(NADP) (rxn31870_c), EC 1.5.1.20
   NADPH + H+ + 5-10-Methylenetetrahydrofolate <=> NADP + 5-Methyltetrahydrofolate  (cytosol)
   Genes: bbar:RHAL1_02630

7. 5-Formyltetrahydrofolate Cyclo-Ligase (rxn32228_c), EC 6.3.3.2
   ATP + 5-Formyltetrahydrofolate => ADP + Phosphate + 5-10-Methenyltetrahydrofolate  (cytosol)
   Genes: pra:PALO_08275 or lpil:LIP_0154

8. 10-Formyltetrahydrofolate:L-methionyl-tRNA N-formyltransferase (rxn30128_c), EC 2.1.2.9
   L-Methionyl-tRNA + 10-Formyltetrahydrofolate <=> N-Formylmethionyl-tRNA + H+ + Tetrahydrofolate  (cytosol)
   Genes: pra:PALO_04985 or pol:Bpro_4173 or ean:Eab7_1776

9. 5,6,7,8-Tetrahydrofolate:Nadp+ Oxidoreductase (rxn12649_c), EC 1.5.1.3
   Folate + 2 NADPH + 2 H+ <=> 2 NADP + Tetrahydrofolate  (cytosol)
   Genes: pra:PALO_02590

10. 5,6,7,8-tetrahydrofolate:NADP+ oxidoreductase (rxn30104_c), EC 1.5.1.3
   NADP + Tetrahydrofolate <=> NADPH + H+ + Dihydrofolate  (cytosol)
   Genes: pra:PALO_02590

11. Dihydrofolate:NAD+ oxidoreductase (rxn01601_c), EC 1.5.1.3
   NAD + Dihydrofolate <=> NADH + H+ + Folate  (cytosol)
   Genes: pra:PALO_02590

12. 5,6,7,8-Tetrahydrofolate:NAD+ oxidoreductase (rxn14120_c), EC 1.5.1.3
   2 NAD + Tetrahydrofolate <=> 2 NADH + 2 H+ + Folate  (cytosol)
   Genes: pra:PALO_02590

13. Dihydrofolate:NADP+ oxidoreductase (rxn01602_c), EC 1.5.1.3
   NADP + Dihydrofolate <=> NADPH + H+ + Folate  (cytosol)
   Genes: pra:PALO_02590

14. 5,6,7,8-Tetrahydrofolate:NAD+ oxidoreductase (rxn32434_c), EC 1.5.1.3
   NADH + H+ + Dihydrofolate <=> NAD + Tetrahydrofolate  (cytosol)
   Genes: pra:PALO_02590

15. Formate--Tetrahydrofolate Ligase (rxn31923_c), EC 6.3.4.3
   ATP + Formate + Tetrahydrofolate <=> ADP + Phosphate + 10-Formyltetrahydrofolate  (cytosol)
   Genes: pra:PALO_10350

Genes: pra:PALO_07100, naj:B1756_10535, pra:PALO_04985, pol:Bpro_4173, ean:Eab7_1776, pra:PALO_02590, pra:PALO_02220, pra:PALO_10350, pra:PALO_08275, lpil:LIP_0154, pra:PALO_02245, bbar:RHAL1_02630